metaCyc (sthiele/pyasp): 3-hydroxypropanoate cycle
Organism: an organism or community that the file does not name
6 reactions.
The model file names no subsystems; reactions are grouped by the subsystem or pathway that their identifiers have in BiGG, VMH, KEGG or MetaCyc, so a group may be only a fragment of its pathway.

1. rxn00286
   (S)-malate: C4H4O5 + succinyl-CoA: C25H35N7O19P3S <-> L-malyl-CoA: C25H35N7O20P3S + succinate: C4H4O4  (CCO-CYTOSOL)

2. biotin carboxylase
   a biotinylated BCCP (dimer): + bicarbonate: CHO3 + ATP: C10H13N5O13P3 <-> phosphate: HO4P + a carboxylated-biotinylated-BCCP: + ADP: C10H12N5O10P2  (CCO-CYTOSOL)

3. 3-hydroxypropionate dehydrogenase (NADP+)
   malonate semialdehyde: C3H3O3 + NADPH: C21H26N7O17P3 + H+: H <-> 3-hydroxypropionate: C3H5O3 + NADP+: C21H25N7O17P3  (CCO-CYTOSOL)

4. 3-Oxopropanoate:NADP+ oxidoreductase (decarboxylating,
   malonate semialdehyde: C3H3O3 + coenzyme A: C21H32N7O16P3S + NADP+: C21H25N7O17P3 <-> malonyl-CoA: C24H33N7O19P3S + NADPH: C21H26N7O17P3 + H+: H  (CCO-CYTOSOL)

5. rxn00668
   acrylyl-CoA: C24H34N7O17P3S + NADPH: C21H26N7O17P3 + H+: H <-> propanoyl-CoA: C24H36N7O17P3S + NADP+: C21H25N7O17P3  (CCO-CYTOSOL)

6. 3-hydroxypropionate-CoA ligase
   3-hydroxypropionate: C3H5O3 + ATP: C10H13N5O13P3 + coenzyme A: C21H32N7O16P3S <-> H+: H + 3-hydroxypropanoyl-CoA: C24H36N7O18P3S + AMP: C10H12N5O7P + diphosphate: HO7P2  (CCO-CYTOSOL)